Fatty Acid Degradation in Caulobacter crescentus NA1000
Subsystem of EMBL GEMs Caulobacter crescentus NA1000, a genome-scale metabolic model of Caulobacter crescentus NA1000. It holds 3 reactions and 5 genes.
The model file names no subsystems; reactions are grouped by the subsystem or pathway that their identifiers have in BiGG, VMH, KEGG or MetaCyc, so a group may be only a fragment of its pathway.

1. Acyl-CoA dehydrogenase (butanoyl-CoA), EC 1.3.99.2
   Crotonoyl-CoA + H+ + NADH => Butanoyl-CoA + NAD+  (cytosol)
   Genes: CCNA_00436 or CCNA_01412

2. Acyl-CoA dehydrogenase (hexanoyl-CoA), EC 1.3.1.44
   H+ + Trans-Hex-2-enoyl-CoA + NADH => Hexanoyl-CoA (n-C6:0CoA) + NAD+  (cytosol)
   Genes: CCNA_00436 or CCNA_01412

3. Fatty acid  CoA ligase  tetradecanoate
   ATP + CoA + Tetradecanoate (n-C14:0) => AMP + Diphosphate + Tetradecanoyl-CoA (n-C14:0CoA)  (cytosol)
   Genes: CCNA_01017 or CCNA_01223 or CCNA_01382